incomplete reductive TCA cycle in Nostoc punctiforme
Subsystem of Nostoc-punctiforme (paromita98/RECONSTRUCTION-OF-GENOME-SCALE-METABOLIC-MODEL), a genome-scale metabolic model of Nostoc punctiforme. It holds 11 reactions and 3 genes.

- NAD + L-Malate ⇌ H+ + NADH + Oxaloacetate in the cytosol. (S)-malate:NAD+ oxidoreductase (EC 1.1.1.37), encoded by NC_010628_1_4950646_4949783.
- L-Malate ⇌ H2O + Fumarate in the cytosol. (S)-malate hydro-lyase (fumarate-forming) (EC 4.2.1.2), encoded by NC_010628_1_3176410_3177783.
- Fumarate + Menaquinol 8 → Succinate + Menaquinone 8 in the cytosol. fumarate reductase (EC 1.3.5.1), encoded by NC_010628_1_3432224_3430503.
- ATP + CoA + Succinate ⇌ Phosphate + ADP + Succinyl-CoA in the cytosol. Succinate:CoA ligase (ADP-forming) (EC 6.2.1.5), no gene assigned.
- Succinate + Ubiquinone-8 → Fumarate + Ubiquinol-8 in the cytosol. fumarate reductase complex (i.e. FRD, involved in anaerobic respiration, repressed in aerobic respiration) (EC 1.3.5.1), encoded by NC_010628_1_3432224_3430503.
- Fumarate + 2-Demethylmenaquinol 8 → Succinate + 2-Demethylmenaquinone 8 in the cytosol. fumarate reductase (EC 1.3.5.1), encoded by NC_010628_1_3432224_3430503.
- Succinate + Ubiquinone-6 → Fumarate + Ubiquinol-6 in the cytosol. Succinic dehydrogenase (EC 1.3.5.1), encoded by NC_010628_1_3432224_3430503.
- Fumarate [cytosol] + mql7 [extracellular space] ⇌ Succinate [cytosol] + Menaquinone 7 [extracellular space]. succinate dehydrogenase (menaquinol 7:0 proton) (EC 1.3.5.1), encoded by NC_010628_1_3432224_3430503.
- Fumarate [cytosol] + methymenaquinol 7 [extracellular space] → Succinate [cytosol] + methylmenaquinone 7 [extracellular space]. succinate dehydrogenase (methylmenaquinol 7: 0proton) (EC 1.3.5.1), encoded by NC_010628_1_3432224_3430503.
- H+ + ATP + CoA + Itaconate ⇌ Phosphate + ADP + Itaconyl-CoA in the cytosol. Itaconate:CoA ligase (ADP-forming) (EC 6.2.1.5), no gene assigned.
- H+ + CO2 + Acetyl-CoA + 2 Reducedferredoxin ⇌ Pyruvate + CoA + 2 Oxidizedferredoxin in the cytosol. pyruvate ferredoxin oxidoreductase (EC 1.2.7.1), no gene assigned.